D-Glutamine and D-glutamate metabolism in Nakamurella multipartita DSM 44233
Subsystem of KBase model GCF_000024365.1, a genome-scale metabolic model of Nakamurella multipartita DSM 44233. It holds 3 reactions and 3 genes.
The model file names no subsystems; reactions are grouped by the subsystem or pathway that their identifiers have in BiGG, VMH, KEGG or MetaCyc, so a group may be only a fragment of its pathway.

1. UDP-N-acetylmuramate:L-alanine ligase (ADP-forming) (rxn02286_c0), EC 6.3.2.8
   ATP + L-Alanine + UDP-MurNAc => ADP + Phosphate + H+ + UDP-N-acetylmuramoyl-L-alanine  (cytosol)
   Genes: NAMU_RS19415
   KEGG R03193

2. UDP-N-acetylmuramoyl-L-alanine:D-glutamate ligase(ADP-forming) (rxn02008_c0), EC 6.3.2.9
   ATP + D-Glutamate + UDP-N-acetylmuramoyl-L-alanine => ADP + Phosphate + H+ + UDP-N-acetylmuramoyl-L-alanyl-D-glutamate  (cytosol)
   Genes: NAMU_RS19430
   KEGG R02783

3. glutamate racemase (rxn00193_c0), EC 5.1.1.3
   L-Glutamate <=> D-Glutamate  (cytosol)
   Genes: NAMU_RS08490
   KEGG R00260

Genes: NAMU_RS19415, NAMU_RS19430, NAMU_RS08490